# Microbial metabolism in diverse environments - Leclercia sp. W17 (part 2 of 2)
KEGG pathway lee01120
Organism: Leclercia sp. W17 (Prokaryotes > Bacteria > Enterobacteria > Leclercia)
Genes are placed on KEGG's reference pathway by orthology. The organism may not use every step.

Further reactions
- Succinate semialdehyde <=> Succinate. Succinate semialdehyde + NAD+ + H2O <=> Succinate + NADH + H+ (R00713, EC 1.2.1.16, 1.2.1.24). Catalysed by succinate-semialdehyde dehydrogenase / glutarate-semialdehyde dehydrogenase: DVA44_02475, DVA44_20965, DVA44_21235; succinate-semialdehyde dehydrogenase: DVA44_12335.
- Succinate semialdehyde <=> Succinate. Succinate semialdehyde + NADP+ + H2O <=> Succinate + NADPH + H+ (R00714, EC 1.2.1.16, 1.2.1.79). Catalysed by succinate-semialdehyde dehydrogenase / glutarate-semialdehyde dehydrogenase: DVA44_02475, DVA44_20965, DVA44_21235; succinate-semialdehyde dehydrogenase: DVA44_12335.
- (S)-3-Hydroxybutanoyl-CoA <=> Acetoacetyl-CoA. (S)-3-Hydroxybutanoyl-CoA + NADP+ <=> Acetoacetyl-CoA + NADPH + H+ (R01976, EC 1.1.1.157). Catalysed by 3-hydroxybutyryl-CoA dehydrogenase: paaC.
- 4-Methylcatechol <=> 3-Methyl-cis,cis-hexadienedioate. 4-Methylcatechol + Oxygen <=> 3-Methyl-cis,cis-hexadienedioate (R05299, EC 1.13.11.1). Catalysed by catechol 1,2-dioxygenase: catA.
- 3-Methyl-cis,cis-hexadienedioate <=> 3-Methylmuconolactone (R09229, EC 5.5.1.1). Catalysed by muconate cycloisomerase: DVA44_09690.
- L-Glutamate <=> L-Glutamine. 2 L-Glutamate + NADP+ <=> L-Glutamine + 2-Oxoglutarate + NADPH + H+ (R00114, EC 1.4.1.13). Catalysed by glutamate synthase (NADPH) large chain: DVA44_02550; glutamate synthase (NADPH) small chain: DVA44_02545.
- 2-Oxoglutarate <=> Succinyl-CoA. 2-Oxoglutarate + CoA + NAD+ <=> Succinyl-CoA + CO2 + NADH + H+ (R08549, EC 1.2.1.105). Catalysed by 2-oxoglutarate dehydrogenase E1 component: sucA (DVA44_17210); dihydrolipoyl dehydrogenase: lpdA; 2-oxoglutarate dehydrogenase E2 component (dihydrolipoamide succinyltransferase): DVA44_17205.
- 4-Aminobutanoate <=> Succinate semialdehyde. 4-Aminobutanoate + 2-Oxoglutarate <=> Succinate semialdehyde + L-Glutamate (R01648, EC 2.6.1.19). Catalysed by 4-aminobutyrate aminotransferase / (S)-3-amino-2-methylpropionate transaminase / 5-aminovalerate transaminase: DVA44_21240.
- L-Glutamate <=> L-Glutamyl-tRNA(Glu). tRNA(Glu) + L-Glutamate + ATP <=> L-Glutamyl-tRNA(Glu) + Diphosphate + AMP (R05578, EC 6.1.1.17). Catalysed by glutamyl-tRNA synthetase: DVA44_06525.
- L-Glutamyl-tRNA(Glu) <=> (S)-4-Amino-5-oxopentanoate. L-Glutamyl-tRNA(Glu) + NADPH + H+ <=> (S)-4-Amino-5-oxopentanoate + tRNA(Glu) + NADP+ (R04109, EC 1.2.1.70). Catalysed by glutamyl-tRNA reductase: DVA44_09805.
- (S)-4-Amino-5-oxopentanoate <=> 5-Aminolevulinate. 5-Aminolevulinate <=> (S)-4-Amino-5-oxopentanoate (R02272, EC 5.4.3.8). Catalysed by glutamate-1-semialdehyde 2,1-aminomutase: hemL (DVA44_19860).
- 5-Aminolevulinate <=> Porphobilinogen. 2 5-Aminolevulinate <=> Porphobilinogen + 2 H2O (R00036, EC 4.2.1.24). Catalysed by porphobilinogen synthase: DVA44_18955.
- Porphobilinogen <=> Hydroxymethylbilane. 4 Porphobilinogen + H2O <=> Hydroxymethylbilane + 4 Ammonia (R00084, EC 2.5.1.61). Catalysed by hydroxymethylbilane synthase: DVA44_22750.
- Hydroxymethylbilane <=> Uroporphyrinogen III. Hydroxymethylbilane <=> Uroporphyrinogen III + H2O (R03165, EC 4.2.1.75). Catalysed by uroporphyrinogen-III synthase: DVA44_22755.
- Uroporphyrinogen III <=> Precorrin 2. 2 S-Adenosyl-L-methionine + Uroporphyrinogen III <=> 2 S-Adenosyl-L-homocysteine + Precorrin 2 (R03194, EC 2.1.1.107). Catalysed by uroporphyrin-III C-methyltransferase / precorrin-2 dehydrogenase / sirohydrochlorin ferrochelatase: cobA (DVA44_01810), cobA (DVA44_04810); uroporphyrin-III C-methyltransferase: DVA44_22760.
- Precorrin 2 <=> Sirohydrochlorin. Precorrin 2 + NAD+ <=> Sirohydrochlorin + NADH + H+ (R03947, EC 1.3.1.76). Catalysed by uroporphyrin-III C-methyltransferase / precorrin-2 dehydrogenase / sirohydrochlorin ferrochelatase: cobA.
- Isocitrate <=> Glyoxylate. Isocitrate <=> Succinate + Glyoxylate (R00479, EC 4.1.3.1). Catalysed by isocitrate/methylisocitrate lyase: DVA44_22495.
- 3-Phospho-D-glycerate <=> 3-Phosphonooxypyruvate. 3-Phospho-D-glycerate + NAD+ <=> 3-Phosphonooxypyruvate + NADH + H+ (R01513, EC 1.1.1.95). Catalysed by D-3-phosphoglycerate dehydrogenase / 2-oxoglutarate reductase: DVA44_04125, DVA44_16610.
- Glycerone phosphate <=> Methylglyoxal. Glycerone phosphate <=> Methylglyoxal + Orthophosphate (R01016, EC 4.2.3.3). Catalysed by methylglyoxal synthase: mgsA (DVA44_15755).
- D-Ribose 5-phosphate <=> 5-Phospho-alpha-D-ribose 1-diphosphate. ATP + D-Ribose 5-phosphate <=> AMP + 5-Phospho-alpha-D-ribose 1-diphosphate (R01049, EC 2.7.6.1). Catalysed by ribose-phosphate pyrophosphokinase: DVA44_09790.
- L-Serine <=> O-Acetyl-L-serine. L-Serine + Acetyl-CoA <=> O-Acetyl-L-serine + CoA (R00586, EC 2.3.1.30). Catalysed by serine O-acetyltransferase: DVA44_00595.
- Hydrogen sulfide + O-Acetyl-L-serine <=> Acetate + L-Cysteine. O-Acetyl-L-serine + Hydrogen sulfide <=> L-Cysteine + Acetate (R00897, EC 2.5.1.47). Catalysed by cysteine synthase: cysK (DVA44_06465).
- L-Serine <=> 5,10-Methylenetetrahydromethanopterin. L-Serine + 5,6,7,8-Tetrahydromethanopterin <=> 5,10-Methylenetetrahydromethanopterin + Glycine + H2O (R09099, EC 2.1.2.1). Catalysed by glycine hydroxymethyltransferase: DVA44_05945.
- 2-Phospho-D-glycerate <=> 3-Phospho-D-glycerate (R01518, EC 5.4.2.11, 5.4.2.12). Catalysed by 2,3-bisphosphoglycerate-dependent phosphoglycerate mutase: DVA44_17085; 2,3-bisphosphoglycerate-independent phosphoglycerate mutase: DVA44_00570; 2,3-bisphosphoglycerate-dependent phosphoglycerate mutase: DVA44_20565.
- alpha-D-Glucose 6-phosphate <=> beta-D-Fructose 6-phosphate (R02740, EC 5.3.1.9). Catalysed by glucose-6-phosphate isomerase: DVA44_22430.
- 4-Hydroxybenzoate <=> Phenol. 4-Hydroxybenzoate <=> Phenol + CO2 (R01238, EC 4.1.1.61). Catalysed by vanillate/4-hydroxybenzoate decarboxylase subunit C: DVA44_04900; flavin prenyltransferase: DVA44_04895, DVA44_06845; vanillate/4-hydroxybenzoate decarboxylase subunit D: DVA44_04905.
- Formate <=> CO2. Formate + NAD+ <=> H+ + CO2 + NADH (R00519, EC 1.17.1.9). Catalysed by formate dehydrogenase major subunit: DVA44_23310, fdnG (DVA44_23315); formate dehydrogenase iron-sulfur subunit: fdxH (DVA44_23320); formate dehydrogenase subunit gamma: DVA44_23325.
- Formaldehyde <=> Formate. Formaldehyde + NAD+ + H2O <=> Formate + NADH + H+ (R00604, EC 1.2.1.46). Catalysed by glutathione-independent formaldehyde dehydrogenase: DVA44_23970.
- S-(Hydroxymethyl)glutathione <=> S-Formylglutathione. S-(Hydroxymethyl)glutathione + NAD+ <=> S-Formylglutathione + NADH + H+ (R06983, EC 1.1.1.284). Catalysed by S-(hydroxymethyl)glutathione dehydrogenase / alcohol dehydrogenase: DVA44_11375, DVA44_23915.
- S-Formylglutathione <=> Formate. S-Formylglutathione + H2O <=> Formate + Glutathione (R00527, EC 3.1.2.12). Catalysed by S-formylglutathione hydrolase: fghA (DVA44_07445), fghA (DVA44_23925).
- D-Gluconic acid <=> 6-Phospho-D-gluconate. ATP + D-Gluconic acid <=> ADP + 6-Phospho-D-gluconate (R01737, EC 2.7.1.12). Catalysed by gluconokinase: DVA44_01550.
- D-Gluconic acid <=> 2-Keto-D-gluconic acid. D-Gluconic acid + NADP+ <=> 2-Keto-D-gluconic acid + NADPH + H+ (R01739, EC 1.1.1.215). Catalysed by glyoxylate/hydroxypyruvate/2-ketogluconate reductase: DVA44_00810.
- 2-Dehydro-3-deoxy-D-gluconate <=> (4S)-4,6-Dihydroxy-2,5-dioxohexanoate. 2-Dehydro-3-deoxy-D-gluconate + NAD+ <=> (4S)-4,6-Dihydroxy-2,5-dioxohexanoate + NADH + H+ (R01542, EC 1.1.1.127). Catalysed by 2-dehydro-3-deoxy-D-gluconate 5-dehydrogenase: kduD (DVA44_04410), kduD (DVA44_14145).
- L-Aspartate 4-semialdehyde <=> (2S,4S)-4-Hydroxy-2,3,4,5-tetrahydrodipicolinate. L-Aspartate 4-semialdehyde + Pyruvate <=> (2S,4S)-4-Hydroxy-2,3,4,5-tetrahydrodipicolinate + H2O (R10147, EC 4.3.3.7). Catalysed by 4-hydroxy-tetrahydrodipicolinate synthase: DVA44_06290, DVA44_11095, DVA44_12375.
- L-2,4-Diaminobutanoate <=> 1,3-Diaminopropane. L-2,4-Diaminobutanoate <=> 1,3-Diaminopropane + CO2 (R07650, EC 4.1.1.86). Catalysed by L-2,4-diaminobutyrate decarboxylase: DVA44_07655.
- 2-Oxohept-3-enedioate <=> 2,4-Dihydroxyhept-2-enedioate. 2-Oxohept-3-enedioate + H2O <=> 2,4-Dihydroxyhept-2-enedioate (R04132, EC 4.2.1.-). Catalysed by 2-oxo-hept-3-ene-1,7-dioate hydratase: hpaH (DVA44_20830).
- 3-Hydroxypimeloyl-CoA <=> 3-Oxopimeloyl-CoA. 3-Hydroxypimeloyl-CoA + NAD+ <=> 3-Oxopimeloyl-CoA + NADH + H+ (R05305, EC 1.1.1.35). Catalysed by 3-hydroxyacyl-CoA dehydrogenase / enoyl-CoA hydratase / 3-hydroxybutyryl-CoA epimerase: fadJ; 3-hydroxyacyl-CoA dehydrogenase / enoyl-CoA hydratase / 3-hydroxybutyryl-CoA epimerase / enoyl-CoA isomerase: fadB.
- 3-Oxopimeloyl-CoA <=> Glutaryl-CoA. 3-Oxopimeloyl-CoA + CoA <=> Glutaryl-CoA + Acetyl-CoA (R05586, EC 2.3.1.16). Catalysed by acetyl-CoA acyltransferase: fadI, fadA.
- Xanthine <=> Urate. Xanthine + NAD+ + H2O <=> Urate + NADH + H+ (R02103, EC 1.17.1.4). Catalysed by xanthine dehydrogenase YagR molybdenum-binding subunit: DVA44_19060; xanthine dehydrogenase YagS FAD-binding subunit: DVA44_19055; xanthine dehydrogenase YagT iron-sulfur-binding subunit: DVA44_19050.
- 5-Hydroxyisourate <=> 5-Hydroxy-2-oxo-4-ureido-2,5-dihydro-1H-imidazole-5-carboxylate. 5-Hydroxyisourate + H2O <=> 5-Hydroxy-2-oxo-4-ureido-2,5-dihydro-1H-imidazole-5-carboxylate (R06601, EC 3.5.2.17). Catalysed by 5-hydroxyisourate hydrolase: uraH (DVA44_00285).
- Urea <=> HCO3- + Ammonia. Urea + 2 H2O <=> HCO3- + 2 Ammonia (R13420, EC 3.5.1.5). Catalysed by urease subunit alpha: ureC (DVA44_03395); urease subunit beta: DVA44_03400; urease subunit gamma: DVA44_03405.
- Ammonia <=> L-Glutamine. ATP + L-Glutamate + Ammonia <=> ADP + Orthophosphate + L-Glutamine (R00253, EC 6.3.1.2). Catalysed by glutamine synthetase: DVA44_23430.
- Dimethyl sulfide <=> Dimethyl sulfoxide. Dimethyl sulfide + Menaquinone + H2O <=> Dimethyl sulfoxide + Menaquinol (R09501, EC 1.8.5.3). Catalysed by anaerobic dimethyl sulfoxide reductase subunit A: DVA44_16085; anaerobic dimethyl sulfoxide reductase subunit B: dmsB (DVA44_16080); anaerobic dimethyl sulfoxide reductase subunit C: DVA44_16075.
- Acrylic acid <=> Acrylamide. Acrylic acid + Ammonia <=> Acrylamide + H2O (R05551, EC 3.5.1.4). Catalysed by amidase: DVA44_09625.
- 3'-Phosphoadenylyl sulfate <=> Adenylyl sulfate. 3'-Phosphoadenylyl sulfate + H2O <=> Adenylyl sulfate + Orthophosphate (R00508, EC 3.1.3.7). Catalysed by 3'(2'), 5'-bisphosphate nucleotidase: DVA44_21525.
- O-Succinyl-L-homoserine + Hydrogen sulfide <=> L-Homocysteine + Succinate (R01288, EC 2.5.1.48). Catalysed by cystathionine gamma-synthase: DVA44_23065.
- 3-Oxoadipate <=> 3-Oxoadipyl-CoA. Succinyl-CoA + 3-Oxoadipate <=> Succinate + 3-Oxoadipyl-CoA (R02990, EC 2.8.3.6). Catalysed by 3-oxoadipate CoA-transferase, alpha subunit: DVA44_09675; 3-oxoadipate CoA-transferase, beta subunit: DVA44_09680.
- Thiosulfate <=> Sulfite. Thiosulfate + Cyanide ion <=> Sulfite + Thiocyanate (R01931, EC 2.8.1.1). Catalysed by thiosulfate/3-mercaptopyruvate sulfurtransferase: DVA44_06075; thiosulfate sulfurtransferase: DVA44_01605.
- Carbamoyl phosphate <=> Ammonia + CO2. ATP + Ammonia + HCO3- <=> ADP + Carbamoyl phosphate + H2O (R00150, EC 2.7.2.2). Catalysed by carbamate kinase: DVA44_05230.
- D-Glucose 1-phosphate <=> UDP-glucose. UTP + D-Glucose 1-phosphate <=> Diphosphate + UDP-glucose (R00289, EC 2.7.7.9). Catalysed by UTP--glucose-1-phosphate uridylyltransferase: galF (DVA44_07920), DVA44_09990.
- UDP-glucose <=> UDP-glucuronate. UDP-glucose + H2O + 2 NAD+ <=> UDP-glucuronate + 2 NADH + 2 H+ (R00286, EC 1.1.1.22). Catalysed by UDPglucose 6-dehydrogenase: DVA44_07990.
- O-Phospho-L-serine <=> L-Serine. O-Phospho-L-serine + H2O <=> L-Serine + Orthophosphate (R00582, EC 3.1.3.3). Catalysed by phosphoserine phosphatase: DVA44_20605.
- (R)-Lactate <=> Pyruvate. (R)-Lactate + NAD+ <=> Pyruvate + NADH + H+ (R00704, EC 1.1.1.28). Catalysed by D-lactate dehydrogenase (quinone): DVA44_07555; D-lactate dehydrogenase: DVA44_10815.
- Ethanol <=> Acetaldehyde. Ethanol + NADP+ <=> Acetaldehyde + NADPH + H+ (R00746, EC 1.1.1.2). Catalysed by alcohol/geraniol dehydrogenase (NADP+): DVA44_02575.
- Ethanol <=> Acetaldehyde. Ethanol + NAD+ <=> Acetaldehyde + NADH + H+ (R00754, EC 1.1.1.1). Catalysed by S-(hydroxymethyl)glutathione dehydrogenase / alcohol dehydrogenase: DVA44_11375, DVA44_23915; acetaldehyde dehydrogenase / alcohol dehydrogenase: DVA44_10005; alcohol dehydrogenase, propanol-preferring: DVA44_12035; alcohol dehydrogenase: fucO (DVA44_23260).
- D-Fructose 1-phosphate <=> Glycerone phosphate. D-Fructose 1-phosphate <=> Glycerone phosphate + D-Glyceraldehyde (R02568, EC 4.1.2.13). Catalysed by fructose-bisphosphate aldolase, class II: DVA44_04090, DVA44_22170; fructose-bisphosphate aldolase, class I: DVA44_07680.
- D-Glucose 1-phosphate <=> alpha-D-Glucose. D-Glucose 1-phosphate + H2O <=> alpha-D-Glucose + Orthophosphate (R00947, EC 3.1.3.10). Catalysed by glucose-1-phosphatase: DVA44_15475; glucose-1-phosphatase: DVA44_23370.
- alpha-D-Glucose <=> beta-D-Glucose (R01602, EC 5.1.3.3). Catalysed by aldose 1-epimerase: DVA44_05980, galM (DVA44_17075).
- beta-D-Glucose <=> beta-D-Glucose 6-phosphate. ATP + beta-D-Glucose <=> ADP + beta-D-Glucose 6-phosphate (R01600, EC 2.7.1.2). Catalysed by glucokinase: DVA44_06590.
- alpha-D-Glucose <=> alpha-D-Glucose 6-phosphate. ATP + alpha-D-Glucose <=> ADP + alpha-D-Glucose 6-phosphate (R01786, EC 2.7.1.2). Catalysed by glucokinase: DVA44_06590.
- D-Glucose 1-phosphate <=> alpha-D-Glucose 6-phosphate (R00959, EC 5.4.2.2). Catalysed by phosphoglucomutase: DVA44_17330.
- Butanal <=> Butanoyl-CoA. Butanal + CoA + NAD+ <=> Butanoyl-CoA + NADH + H+ (R01172, EC 1.2.1.10). Catalysed by acetaldehyde dehydrogenase / alcohol dehydrogenase: DVA44_10005.
- Benzoyl phosphate <=> Benzoate. Benzoyl phosphate + H2O <=> Benzoate + Orthophosphate (R01421, EC 3.6.1.7). Catalysed by acylphosphatase: DVA44_15720.
- D-Glucuronate <=> D-Fructuronate (R01482, EC 5.3.1.12). Catalysed by glucuronate isomerase: DVA44_03055.
- Pyridoxamine <=> Pyridoxal. Pyridoxamine + H2O + Oxygen <=> Pyridoxal + Ammonia + Hydrogen peroxide (R01710, EC 1.4.3.5). Catalysed by pyridoxamine 5'-phosphate oxidase: pdxH (DVA44_13600).
- Pyridoxine <=> Pyridoxal. Pyridoxine + Oxygen <=> Pyridoxal + Hydrogen peroxide (R01711, EC 1.4.3.5). Catalysed by pyridoxamine 5'-phosphate oxidase: pdxH.
- L-Homoserine <=> O-Phospho-L-homoserine. ATP + L-Homoserine <=> ADP + O-Phospho-L-homoserine (R01771, EC 2.7.1.39). Catalysed by homoserine kinase: DVA44_20510.
- O-Phospho-L-homoserine <=> L-Threonine. O-Phospho-L-homoserine + H2O <=> L-Threonine + Orthophosphate (R01466, EC 4.2.3.1). Catalysed by threonine synthase: DVA44_20505.
- L-Threonine <=> Glycine. L-Threonine <=> Glycine + Acetaldehyde (R00751, EC 4.1.2.48). Catalysed by threonine aldolase: DVA44_16220.
- L-Homoserine <=> L-Aspartate 4-semialdehyde. L-Homoserine + NAD+ <=> L-Aspartate 4-semialdehyde + NADH + H+ (R01773, EC 1.1.1.3). Catalysed by bifunctional aspartokinase / homoserine dehydrogenase 1: DVA44_20515; bifunctional aspartokinase / homoserine dehydrogenase 2: DVA44_23060.
- L-Homoserine <=> L-Aspartate 4-semialdehyde. L-Homoserine + NADP+ <=> L-Aspartate 4-semialdehyde + NADPH + H+ (R01775, EC 1.1.1.3). Catalysed by bifunctional aspartokinase / homoserine dehydrogenase 1: DVA44_20515; bifunctional aspartokinase / homoserine dehydrogenase 2: DVA44_23060.
- L-Homoserine <=> O-Succinyl-L-homoserine. Succinyl-CoA + L-Homoserine <=> CoA + O-Succinyl-L-homoserine (R01777, EC 2.3.1.46). Catalysed by homoserine O-succinyltransferase/O-acetyltransferase: DVA44_22505.
- Pectin <=> Pectate. Pectin + n H2O <=> n Methanol + Pectate (R02362, EC 3.1.1.11). Catalysed by pectinesterase: DVA44_17010.
- Pectate <=> 4-(4-Deoxy-alpha-D-gluc-4-enuronosyl)-D-galacturonate. Pectate <=> 4-(4-Deoxy-alpha-D-gluc-4-enuronosyl)-D-galacturonate + Pectate (R02361, EC 4.2.2.9). Catalysed by pectate disaccharide-lyase: DVA44_23660.
- 4-(4-Deoxy-alpha-D-gluc-4-enuronosyl)-D-galacturonate <=> 5-Dehydro-4-deoxy-D-glucuronate. 4-(4-Deoxy-alpha-D-gluc-4-enuronosyl)-D-galacturonate <=> 2 5-Dehydro-4-deoxy-D-glucuronate (R04382, EC 4.2.2.6). Catalysed by oligogalacturonide lyase: DVA44_03970, DVA44_04400, DVA44_04425.
- L-Rhamnose <=> L-Rhamnulose (R02437, EC 5.3.1.14). Catalysed by L-rhamnose isomerase: rhaA (DVA44_23230).
- L-Rhamnulose <=> L-Rhamnulose 1-phosphate. ATP + L-Rhamnulose <=> ADP + L-Rhamnulose 1-phosphate (R03014, EC 2.7.1.5). Catalysed by rhamnulokinase: DVA44_23225.
- L-Rhamnulose 1-phosphate <=> (S)-Lactaldehyde + Glycerone phosphate. L-Rhamnulose 1-phosphate <=> Glycerone phosphate + (S)-Lactaldehyde (R02263, EC 4.1.2.19). Catalysed by rhamnulose-1-phosphate aldolase: DVA44_23235.
- (S)-Lactaldehyde <=> (S)-Lactate. (S)-Lactaldehyde + NAD+ + H2O <=> (S)-Lactate + NADH + H+ (R01446, EC 1.2.1.22). Catalysed by lactaldehyde dehydrogenase / glycolaldehyde dehydrogenase: DVA44_11060.
- (S)-Lactate <=> Pyruvate. (S)-Lactate + NAD+ <=> Pyruvate + NADH + H+ (R00703, EC 1.1.1.27). Catalysed by L-lactate dehydrogenase: DVA44_12350.
- D-Mannonate <=> D-Fructuronate. D-Mannonate + NAD+ <=> D-Fructuronate + NADH + H+ (R02454, EC 1.1.1.57). Catalysed by fructuronate reductase: DVA44_12540.
- 4-Hydroxyphenylacetate <=> 3,4-Dihydroxyphenylacetate. 4-Hydroxyphenylacetate + Oxygen + NADH + H+ <=> 3,4-Dihydroxyphenylacetate + NAD+ + H2O (R02698, EC 1.14.14.9). Catalysed by 4-hydroxyphenylacetate 3-monooxygenase: hpaB (DVA44_20850); flavin reductase (NADH): DVA44_20855.
- N-Succinyl-LL-2,6-diaminoheptanedioate <=> LL-2,6-Diaminoheptanedioate. N-Succinyl-LL-2,6-diaminoheptanedioate + H2O <=> Succinate + LL-2,6-Diaminoheptanedioate (R02734, EC 3.5.1.18). Catalysed by succinyl-diaminopimelate desuccinylase: DVA44_06325.
- LL-2,6-Diaminoheptanedioate <=> meso-2,6-Diaminoheptanedioate (R02735, EC 5.1.1.7). Catalysed by diaminopimelate epimerase: DVA44_22725.
- meso-2,6-Diaminoheptanedioate <=> L-Lysine. meso-2,6-Diaminoheptanedioate <=> L-Lysine + CO2 (R00451, EC 4.1.1.20). Catalysed by diaminopimelate decarboxylase: DVA44_04465.
- D-Fructose <=> D-Fructose 1-phosphate. Protein N(pi)-phospho-L-histidine + D-Fructose <=> Protein histidine + D-Fructose 1-phosphate (R03232, EC 2.7.1.202). Catalysed by fructose PTS system EIIA component: DVA44_19095; fructose PTS system EIIB component: DVA44_19100; fructose PTS system EIIBC or EIIC component: DVA44_07390, DVA44_19105.
- 2-Carboxy-2,5-dihydro-5-oxofuran-2-acetate <=> 2-Oxo-2,3-dihydrofuran-5-acetate. 2-Carboxy-2,5-dihydro-5-oxofuran-2-acetate <=> 2-Oxo-2,3-dihydrofuran-5-acetate + CO2 (R03470, EC 4.1.1.44). Catalysed by 4-carboxymuconolactone decarboxylase: DVA44_15505.
- D-Allulose 6-phosphate <=> D-Fructose 6-phosphate (R09031, EC 5.1.3.-). Catalysed by D-allulose-6-phosphate 3-epimerase: DVA44_19090.
- Geraniol <=> Geranial. Geraniol + NADP+ <=> Geranial + NADPH + H+ (R03581, EC 1.1.1.183). Catalysed by alcohol/geraniol dehydrogenase (NADP+): DVA44_02575.
- 7-Methyl-3-oxo-6-octenoyl-CoA <=> 5-Methylhex-4-enoyl-CoA + Acetyl-CoA. 7-Methyl-3-oxo-6-octenoyl-CoA + CoA <=> 5-Methylhex-4-enoyl-CoA + Acetyl-CoA (R08091, EC 2.3.1.16). Catalysed by acetyl-CoA acyltransferase: fadI, fadA.
- (2E)-5-Methylhexa-2,4-dienoyl-CoA <=> 3-Hydroxy-5-methylhex-4-enoyl-CoA. (2E)-5-Methylhexa-2,4-dienoyl-CoA + H2O <=> 3-Hydroxy-5-methylhex-4-enoyl-CoA (R08093, EC 4.2.1.17). Catalysed by enoyl-CoA hydratase: DVA44_10890; 3-hydroxyacyl-CoA dehydrogenase / enoyl-CoA hydratase / 3-hydroxybutyryl-CoA epimerase: fadJ; 3-hydroxyacyl-CoA dehydrogenase / enoyl-CoA hydratase / 3-hydroxybutyryl-CoA epimerase / enoyl-CoA isomerase: fadB.
- 3-Hydroxy-5-methylhex-4-enoyl-CoA <=> 5-Methyl-3-oxo-4-hexenoyl-CoA. 3-Hydroxy-5-methylhex-4-enoyl-CoA + NAD+ <=> 5-Methyl-3-oxo-4-hexenoyl-CoA + NADH + H+ (R08094, EC 1.1.1.35). Catalysed by 3-hydroxyacyl-CoA dehydrogenase / enoyl-CoA hydratase / 3-hydroxybutyryl-CoA epimerase: fadJ; 3-hydroxyacyl-CoA dehydrogenase / enoyl-CoA hydratase / 3-hydroxybutyryl-CoA epimerase / enoyl-CoA isomerase: fadB.
- 5-Methyl-3-oxo-4-hexenoyl-CoA <=> 3-Methylcrotonyl-CoA. 5-Methyl-3-oxo-4-hexenoyl-CoA + CoA <=> 3-Methylcrotonyl-CoA + Acetyl-CoA (R08095, EC 2.3.1.16). Catalysed by acetyl-CoA acyltransferase: fadI, fadA.
- O-Phospho-L-serine <=> 3-Phosphonooxypyruvate. O-Phospho-L-serine + 2-Oxoglutarate <=> 3-Phosphonooxypyruvate + L-Glutamate (R04173, EC 2.6.1.52). Catalysed by phosphoserine aminotransferase: DVA44_16035.
- 2,3,4,5-Tetrahydrodipicolinate <=> (2S,4S)-4-Hydroxy-2,3,4,5-tetrahydrodipicolinate. 2,3,4,5-Tetrahydrodipicolinate + NAD+ + H2O <=> (2S,4S)-4-Hydroxy-2,3,4,5-tetrahydrodipicolinate + NADH + H+ (R04198, EC 1.17.1.8). Catalysed by 4-hydroxy-tetrahydrodipicolinate reductase: DVA44_20400.
- 2,3,4,5-Tetrahydrodipicolinate <=> (2S,4S)-4-Hydroxy-2,3,4,5-tetrahydrodipicolinate. 2,3,4,5-Tetrahydrodipicolinate + NADP+ + H2O <=> (2S,4S)-4-Hydroxy-2,3,4,5-tetrahydrodipicolinate + NADPH + H+ (R04199, EC 1.17.1.8). Catalysed by 4-hydroxy-tetrahydrodipicolinate reductase: DVA44_20400.
- 3-Chloro-cis,cis-muconate <=> Protoanemonin. 3-Chloro-cis,cis-muconate <=> Protoanemonin + Hydrochloric acid + CO2 (R05390, EC 5.5.1.1). Catalysed by muconate cycloisomerase: DVA44_09690.
- Protoanemonin <=> cis-Acetylacrylate. Protoanemonin + H2O <=> cis-Acetylacrylate (R05510, EC 3.1.1.45). Catalysed by carboxymethylenebutenolidase: DVA44_03665, DVA44_22625.
- 2,3,4,5-Tetrahydrodipicolinate <=> N-Succinyl-2-L-amino-6-oxoheptanedioate. Succinyl-CoA + 2,3,4,5-Tetrahydrodipicolinate + H2O <=> CoA + N-Succinyl-2-L-amino-6-oxoheptanedioate (R04365, EC 2.3.1.117). Catalysed by 2,3,4,5-tetrahydropyridine-2,6-dicarboxylate N-succinyltransferase: dapD (DVA44_19805).
- N-Succinyl-LL-2,6-diaminoheptanedioate <=> N-Succinyl-2-L-amino-6-oxoheptanedioate. N-Succinyl-LL-2,6-diaminoheptanedioate + 2-Oxoglutarate <=> N-Succinyl-2-L-amino-6-oxoheptanedioate + L-Glutamate (R04475, EC 2.6.1.17). Catalysed by acetylornithine/N-succinyldiaminopimelate aminotransferase: DVA44_01860.
- cis-4-Carboxymethylenebut-2-en-4-olide <=> 2-Maleylacetate. cis-4-Carboxymethylenebut-2-en-4-olide + H2O <=> 2-Maleylacetate (R03893, EC 3.1.1.45). Catalysed by carboxymethylenebutenolidase: DVA44_03665, DVA44_22625.
- Chloroacetaldehyde <=> Chloroacetic acid. Chloroacetaldehyde + NAD+ + H2O <=> Chloroacetic acid + NADH + H+ (R05286, EC 1.2.1.3). Catalysed by aldehyde dehydrogenase (NAD+): DVA44_21060.
- Chloroacetic acid <=> Glycolate. Chloroacetic acid + H2O <=> Glycolate + Hydrochloric acid (R05287, EC 3.8.1.3). Catalysed by haloacetate dehalogenase: DVA44_13140.
- 4-Methylmuconolactone <=> 3-Methyl-cis,cis-hexadienedioate (R05300, EC 5.5.1.1). Catalysed by muconate cycloisomerase: DVA44_09690.
- trans-3-Chloro-2-propene-1-ol <=> trans-3-Chloroallyl aldehyde. trans-3-Chloro-2-propene-1-ol + NAD+ <=> trans-3-Chloroallyl aldehyde + NADH + H+ (R05233, EC 1.1.1.1). Catalysed by S-(hydroxymethyl)glutathione dehydrogenase / alcohol dehydrogenase: DVA44_11375, DVA44_23915; acetaldehyde dehydrogenase / alcohol dehydrogenase: DVA44_10005; alcohol dehydrogenase, propanol-preferring: DVA44_12035; alcohol dehydrogenase: fucO.
- trans-3-Chloroallyl aldehyde <=> trans-3-Chloroacrylic acid. trans-3-Chloroallyl aldehyde + H2O <=> trans-3-Chloroacrylic acid + 2 H+ (R05237, EC 1.2.1.3). Catalysed by aldehyde dehydrogenase (NAD+): DVA44_21060.
- cis-3-Chloro-2-propene-1-ol <=> cis-3-Chloroallyl aldehyde. cis-3-Chloro-2-propene-1-ol + NAD+ <=> cis-3-Chloroallyl aldehyde + NADH + H+ (R05234, EC 1.1.1.1). Catalysed by S-(hydroxymethyl)glutathione dehydrogenase / alcohol dehydrogenase: DVA44_11375, DVA44_23915; acetaldehyde dehydrogenase / alcohol dehydrogenase: DVA44_10005; alcohol dehydrogenase, propanol-preferring: DVA44_12035; alcohol dehydrogenase: fucO.
- cis-3-Chloroallyl aldehyde <=> cis-3-Chloroacrylic acid. cis-3-Chloroallyl aldehyde + H2O <=> cis-3-Chloroacrylic acid + 2 H+ (R05238, EC 1.2.1.3). Catalysed by aldehyde dehydrogenase (NAD+): DVA44_21060.
- Phenylacetaldehyde <=> Phenylacetic acid. Phenylacetaldehyde + NAD+ + H2O <=> Phenylacetic acid + NADH + H+ (R02536, EC 1.2.1.39). Catalysed by phenylacetaldehyde dehydrogenase: DVA44_10840.
- Benzoylacetyl-CoA <=> Benzoyl-CoA. Benzoylacetyl-CoA + CoA <=> Benzoyl-CoA + Acetyl-CoA (R05506, EC 2.3.1.16). Catalysed by acetyl-CoA acyltransferase: fadI, fadA.
- Phenylpropanoate <=> cis-3-(Carboxy-ethyl)-3,5-cyclo-hexadiene-1,2-diol. Phenylpropanoate + Oxygen + NADH + H+ <=> cis-3-(Carboxy-ethyl)-3,5-cyclo-hexadiene-1,2-diol + NAD+ (R06782, EC 1.14.12.19). Catalysed by 3-phenylpropionate/trans-cinnamate dioxygenase ferredoxin reductase component: DVA44_04025.
- 4-Chlorocatechol <=> 3-Chloro-cis,cis-muconate. 4-Chlorocatechol + Oxygen <=> 3-Chloro-cis,cis-muconate (R04258, EC 1.13.11.1). Catalysed by catechol 1,2-dioxygenase: catA.
- cis-2-Chloro-4-carboxymethylenebut-2-en-1,4-olide <=> 2-Chloromaleylacetate. cis-2-Chloro-4-carboxymethylenebut-2-en-1,4-olide + H2O <=> 2-Chloromaleylacetate (R05511, EC 3.1.1.45). Catalysed by carboxymethylenebutenolidase: DVA44_03665, DVA44_22625.
- trans-4-Carboxymethylenebut-2-en-4-olide <=> 2-Maleylacetate. trans-4-Carboxymethylenebut-2-en-4-olide + H2O <=> 2-Maleylacetate (R06838, EC 3.1.1.45). Catalysed by carboxymethylenebutenolidase: DVA44_03665, DVA44_22625.
- Urea-1-carboxylate <=> CO2. Urea-1-carboxylate + H2O <=> 2 CO2 + 2 Ammonia (R00005, EC 3.5.1.54). Catalysed by allophanate hydrolase: atzF (DVA44_12680).
- D-Mannonate <=> 2-Dehydro-3-deoxy-D-gluconate. D-Mannonate <=> 2-Dehydro-3-deoxy-D-gluconate + H2O (R05606, EC 4.2.1.8). Catalysed by mannonate dehydratase: uxuA (DVA44_07360); mannonate dehydratase: DVA44_12645.
- 2,5-Dichloro-carboxymethylenebut-2-en-4-olide <=> 2,5-Dichloro-4-oxohex-2-enedioate. 2,5-Dichloro-carboxymethylenebut-2-en-4-olide + H2O <=> 2,5-Dichloro-4-oxohex-2-enedioate (R06835, EC 3.1.1.45). Catalysed by carboxymethylenebutenolidase: DVA44_03665, DVA44_22625.
- 1-Hydroxymethylnaphthalene <=> 1-Naphthaldehyde. 1-Hydroxymethylnaphthalene + NAD+ <=> 1-Naphthaldehyde + NADH + H+ (R06917, EC 1.1.1.1). Catalysed by S-(hydroxymethyl)glutathione dehydrogenase / alcohol dehydrogenase: DVA44_11375, DVA44_23915; acetaldehyde dehydrogenase / alcohol dehydrogenase: DVA44_10005; alcohol dehydrogenase, propanol-preferring: DVA44_12035; alcohol dehydrogenase: fucO.
- (2-Naphthyl)methanol <=> 2-Naphthaldehyde. (2-Naphthyl)methanol + NAD+ <=> 2-Naphthaldehyde + NADH + H+ (R06927, EC 1.1.1.1). Catalysed by S-(hydroxymethyl)glutathione dehydrogenase / alcohol dehydrogenase: DVA44_11375, DVA44_23915; acetaldehyde dehydrogenase / alcohol dehydrogenase: DVA44_10005; alcohol dehydrogenase, propanol-preferring: DVA44_12035; alcohol dehydrogenase: fucO.
- 2-Phenylacetamide <=> Phenylacetic acid. 2-Phenylacetamide + H2O <=> Phenylacetic acid + Ammonia (R02540, EC 3.5.1.4). Catalysed by amidase: DVA44_09625.
- Benzamide <=> Benzoate. Benzamide + H2O <=> Benzoate + Ammonia (R05590, EC 3.5.1.4). Catalysed by amidase: DVA44_09625.
- Trinitrotoluene <=> 4-Hydroxylamino-2,6-dinitrotoluene. Trinitrotoluene + 2 NADPH + 2 H+ <=> 4-Hydroxylamino-2,6-dinitrotoluene + 2 NADP+ + H2O (R08014, EC 1.-.-.-). Catalysed by nitroreductase: DVA44_16415; nitroreductase / dihydropteridine reductase: DVA44_18120; N-ethylmaleimide reductase: DVA44_13670, DVA44_24025.
- Trinitrotoluene <=> 4-Hydroxylamino-2,6-dinitrotoluene. Trinitrotoluene + 2 NADH + 2 H+ <=> 4-Hydroxylamino-2,6-dinitrotoluene + 2 NAD+ + H2O (R08017, EC 1.-.-.-). Catalysed by nitroreductase: DVA44_16415; nitroreductase / dihydropteridine reductase: DVA44_18120; N-ethylmaleimide reductase: DVA44_13670, DVA44_24025.
- Trinitrotoluene <=> 2-Hydroxylamino-4,6-dinitrotoluene. Trinitrotoluene + 2 NADH + 2 H+ <=> 2-Hydroxylamino-4,6-dinitrotoluene + 2 NAD+ + H2O (R08042, EC 1.-.-.-). Catalysed by nitroreductase: DVA44_16415; nitroreductase / dihydropteridine reductase: DVA44_18120; N-ethylmaleimide reductase: DVA44_13670, DVA44_24025.
- Nerol <=> cis-Citral. Nerol + NADP+ <=> cis-Citral + NADPH + H+ (R08083, EC 1.1.1.183). Catalysed by alcohol/geraniol dehydrogenase (NADP+): DVA44_02575.
- 3-Fluorocatechol <=> 2-Fluoro-cis,cis-muconate. 3-Fluorocatechol + Oxygen <=> 2-Fluoro-cis,cis-muconate (R08114, EC 1.13.11.1). Catalysed by catechol 1,2-dioxygenase: catA.
- 5-Fluoromuconolactone <=> 2-Maleylacetate. 5-Fluoromuconolactone + H2O <=> 2-Maleylacetate + Hydrofluoric acid (R08120, EC 3.1.1.45). Catalysed by carboxymethylenebutenolidase: DVA44_03665, DVA44_22625.
- 4-Fluorocatechol <=> 3-Fluoro-cis,cis-muconate. 4-Fluorocatechol + Oxygen <=> 3-Fluoro-cis,cis-muconate (R08115, EC 1.13.11.1). Catalysed by catechol 1,2-dioxygenase: catA.
- 3-Fluoro-cis,cis-muconate <=> 4-Fluoromuconolactone (R08116, EC 5.5.1.1). Catalysed by muconate cycloisomerase: DVA44_09690.
- 4-Fluoromuconolactone <=> 2-Maleylacetate. 4-Fluoromuconolactone + H2O <=> 2-Maleylacetate + Hydrofluoric acid (R08121, EC 3.1.1.45). Catalysed by carboxymethylenebutenolidase: DVA44_03665, DVA44_22625.
- Tetrachlorocatechol <=> Tetrachloro-cis,cis-muconate. Tetrachlorocatechol + Oxygen <=> Tetrachloro-cis,cis-muconate (R09134, EC 1.13.11.1). Catalysed by catechol 1,2-dioxygenase: catA.
- 2,3,5-Trichlorodienelactone <=> 2,3,5-Trichloromaleylacetate. 2,3,5-Trichlorodienelactone + H2O <=> 2,3,5-Trichloromaleylacetate (R09136, EC 3.1.1.45). Catalysed by carboxymethylenebutenolidase: DVA44_03665, DVA44_22625.
- 3-Chloro-2-methyldienelactone <=> 3-Chloro-2-methylmaleylacetate. 3-Chloro-2-methyldienelactone + H2O <=> 3-Chloro-2-methylmaleylacetate (R09220, EC 3.1.1.45). Catalysed by carboxymethylenebutenolidase: DVA44_03665, DVA44_22625.
- 2-Chloro-5-methyl-cis-dienelactone <=> 2-Chloro-5-methylmaleylacetate. 2-Chloro-5-methyl-cis-dienelactone + H2O <=> 2-Chloro-5-methylmaleylacetate (R09222, EC 3.1.1.45). Catalysed by carboxymethylenebutenolidase: DVA44_03665, DVA44_22625.
- Methanesulfonic acid <=> Sulfite. Methanesulfonic acid + Reduced FMN + Oxygen <=> FMN + Sulfite + H2O + Formaldehyde (R10206, EC 1.14.14.34, 1.14.14.5). Catalysed by FMN reductase: DVA44_15855; alkanesulfonate monooxygenase: ssuD (DVA44_15865).
- 3,24-Dioxocholest-4-en-26-oyl-CoA <=> 3-Oxochol-4-en-24-oyl-CoA. 3,24-Dioxocholest-4-en-26-oyl-CoA + CoA <=> 3-Oxochol-4-en-24-oyl-CoA + Propanoyl-CoA (R13467, EC 2.3.1.16). Catalysed by acetyl-CoA acyltransferase: fadI, fadA.
- 3,22-Dioxochol-4-en-24-oyl-CoA <=> 3-Oxopregnene-20-carboxyl-CoA. 3,22-Dioxochol-4-en-24-oyl-CoA + CoA <=> 3-Oxopregnene-20-carboxyl-CoA + Acetyl-CoA (R13471, EC 2.3.1.16). Catalysed by acetyl-CoA acyltransferase: fadI, fadA.
- 3-[(3aS,4S,5R,7aS)-5-Hydroxy-7a-methyl-1-oxooctahydro-1H-inden-4-yl]-3-oxopropanoyl-CoA <=> (3aS,4S,5R,7aS)-5-Hydroxy-7a-methyl-1-oxooctahydro-1H-indene-4-carboxyl-CoA + Acetyl-CoA. 3-[(3aS,4S,5R,7aS)-5-Hydroxy-7a-methyl-1-oxooctahydro-1H-inden-4-yl]-3-oxopropanoyl-CoA + CoA <=> (3aS,4S,5R,7aS)-5-Hydroxy-7a-methyl-1-oxooctahydro-1H-indene-4-carboxyl-CoA + Acetyl-CoA (R13479, EC 2.3.1.16). Catalysed by acetyl-CoA acyltransferase: fadI, fadA.
- 9-Carboxy-6-methyl-3,7-dioxononanoyl-CoA <=> 7-Carboxy-4-methyl-5-oxoheptanoyl-CoA. 9-Carboxy-6-methyl-3,7-dioxononanoyl-CoA + CoA <=> 7-Carboxy-4-methyl-5-oxoheptanoyl-CoA + Acetyl-CoA (R13483, EC 2.3.1.16). Catalysed by acetyl-CoA acyltransferase: fadI, fadA.
- Guanidine <=> Carboxyguanidine. ATP + Guanidine + HCO3- <=> ADP + Orthophosphate + Carboxyguanidine (R13626, EC 6.3.4.26). Catalysed by urea/guanidine carboxylase: uca (DVA44_12685).
- Carboxyguanidine <=> Urea-1-carboxylate. Carboxyguanidine + H2O <=> Urea-1-carboxylate + Ammonia (R13628, EC 3.5.1.140). Catalysed by carboxyguanidine deiminase: DVA44_12695; carboxyguanidine deiminase: DVA44_12690.

Other genes on the map
- DVA44_04405: 5-dehydro-4-deoxy-D-glucuronate isomerase [K01815; EC 5.3.1.17]
- fdx (DVA44_06050): ISC system 2Fe-2S type ferredoxin [K04755]
- DVA44_04450: cupin domain-containing protein [K26933; EC 4.2.99.25]

Modules complete in this genome
- Pentose phosphate pathway (Pentose phosphate cycle) (M00004)
- Pentose phosphate pathway, oxidative phase, glucose-6P => ribulose-5P (M00006)
- Pentose phosphate pathway, non-oxidative phase, fructose-6P => ribose-5P (M00007)
- Entner-Doudoroff pathway, glucose-6P => glyceraldehyde-3P + pyruvate (M00008)
- Assimilatory sulfate reduction, sulfate => H2S (M00176)
- Homoprotocatechuate degradation, homoprotocatechuate => 2-oxohept-3-enedioate (M00533)
- Ascorbate degradation, ascorbate => D-xylulose-5P (M00550)
- Assimilatory nitrate reduction, nitrate => ammonia (M00531)
- Dissimilatory nitrate reduction, nitrate => ammonia (M00530)
- Catechol ortho-cleavage, catechol => 3-oxoadipate (M00568)
- Galacturonate degradation, bacteria, galacturonate => pyruvate + glyceraldehyde-3P (M00631)
- Phosphate acetyltransferase-acetate kinase pathway, acetyl-CoA => acetate (M00579)
- CAM (Crassulacean acid metabolism), dark (M00168)
- Phenylacetate degradation, phenylaxetate => acetyl-CoA/succinyl-CoA (M00878)
- Lysine degradation, bacteria, L-lysine => succinate (M00956)

Related pathways
- Glycolysis / Gluconeogenesis; Citrate cycle (TCA cycle); Pentose phosphate pathway; Fructose and mannose metabolism; Ascorbate and aldarate metabolism; Purine metabolism; Glycine, serine and threonine metabolism; Lysine biosynthesis; Lysine degradation; Tyrosine metabolism; Phenylalanine metabolism; Chlorocyclohexane and chlorobenzene degradation; Benzoate degradation; Fluorobenzoate degradation; Phosphonate and phosphinate metabolism; Inositol phosphate metabolism; Pyruvate metabolism; Toluene degradation; Chloroalkane and chloroalkene degradation; Naphthalene degradation; Aminobenzoate degradation; Glyoxylate and dicarboxylate metabolism; Nitrotoluene degradation; Styrene degradation; Methane metabolism; Carbon fixation by Calvin cycle; Other carbon fixation pathways; Vitamin B6 metabolism; Nicotinate and nicotinamide metabolism; Atrazine degradation; Pinene, camphor and geraniol degradation; Nitrogen metabolism; Sulfur metabolism; Caprolactam degradation
